GCA_000297775.1 (dienerlab/2026_strain_course): flavin biosynthesis I (bacteria and plants)
Organism: an organism or community that the file does not name
6 reactions and 3 genes.

- ATP + Riboflavin → H+ + ADP + FMN in the cytosol. ATP:riboflavin 5'-phosphotransferase (EC 2.7.1.26), encoded by JH815517_1_34.
- ATP + FMN ⇌ PPi + FAD in the cytosol. ATP:FMN adenylyltransferase (EC 2.7.7.2), encoded by JH815517_1_34.
- H2O + H+ + 2,5-Diamino-6-(5'-phosphoribosylamino)-4-pyrimidineone → NH3 + 5-Amino-6--5-phosphoribosylaminouracil in the cytosol. 2,5-Diamino-6-hydroxy-4-(5-phosphoribosylamino)-pyrimidine 2-aminohydrolase (EC 3.5.4.26), encoded by JH815518_1_21.
- NADP + 5-Amino-6--5-phosphoribitylaminouracil ⇌ H+ + NADPH + 5-Amino-6--5-phosphoribosylaminouracil in the cytosol. 5-amino-6-(5-phosphoribitylamino)uracil:NADP+ 1'-oxidoreductase (EC 1.1.1.193), encoded by JH815518_1_21.
- D-Ribulose5-phosphate → H+ + Formate + 3-4-dihydroxy-2-butanone4-phosphate in the cytosol. D-ribulose 5-phosphate formate-lyase (L-3,4-dihydroxybutan-2-one 4-phosphate-forming) (EC 4.1.99.12), encoded by JH815520_1_57.
- H2O + H+ + 2,5-diamino-6-ribitylamino-4(3H)-pyrimidinone 5'-phosphate → NH3 + 5-Amino-6--5-phosphoribitylaminouracil in the cytosol. 2,5-diamino-6-ribitylamino-4(3H)-pyrimidinone 5'-phosphate deaminase (EC 3.5.4.26), encoded by JH815518_1_21.

Genes: JH815517_1_34, JH815518_1_21, JH815520_1_57